p-cymene degradation to p-cumate in an organism or community that the file does not name
Subsystem of ccme_p (ZOROLOLO/Chroococcidiopsis_GEM), a genome-scale metabolic model of an organism or community that the file does not name. It holds 5 reactions and 5 genes.

1. Benzaldehyde:NAD+ oxidoreductase, EC 1.2.1.28
   H2O + NAD + Benzaldehyde <=> 2 H+ + NADH + Benzoate  (cytosol)
   Genes: NZ_CP083761_1_1101 or NZ_CP083761_1_3811

2. Gentisate aldehyde:NAD+ oxidoreductase, EC 1.2.1.29
   H2O + NAD + Gentisate aldehyde <=> 2 H+ + NADH + Gentisate  (cytosol)
   Genes: NZ_CP083761_1_3811

3. 4-Hydroxyphenylacetaldehyde:NAD+ oxidoreductase, EC 1.2.1.5
   H2O + NAD + 4-Hydroxyphenylacetaldehyde <=> 2 H+ + NADH + 4-Hydroxyphenylacetate  (cytosol)
   Genes: NZ_CP083761_1_3811

4. 3,4-Dihydroxyphenylacetaldehyde:NAD+ oxidoreductase, EC 1.2.1.3
   H2O + NAD + Protocatechuatealdehyde <=> 2 H+ + NADH + Homoprotocatechuate  (cytosol)
   Genes: NZ_CP083761_1_1101 or NZ_CP083761_1_3811 or NZ_CP083761_1_3982 or NZ_CP083761_1_4588 or NZ_CP083761_1_847

5. p-cumic aldehyde:NAD+ oxidoreductase, EC 1.2.1.29
   H2O + NAD + Cuminaldehyde <=> 2 H+ + NADH + p-Cumate  (cytosol)
   Genes: NZ_CP083761_1_3811